One subsystem of AGORA2 Staphylococcus aureus subsp aureus CIG1770, a genome-scale metabolic model of Staphylococcus aureus subsp aureus CIG1770, version 2.01: 10 reactions and 9 genes.

1. NAD Kinase, EC 2.7.1.23
   ATP + NAD+ => ADP + H+ + NADP+  (cytosol)
   Genes: DH46_RS11585
   Rhea 18632; KEGG R00104; MetaNetX MNXR101882

2. NAD kinase (dTTP), EC 2.7.1.23
   dTTP + NAD+ => dTDP + H+ + NADP+  (cytosol)
   Genes: DH46_RS11585
   MetaNetX MNXR94325

3. Purine-Nucleoside Phosphorylase, EC 2.4.2.-, 2.4.2.1
   phosphate + N-Ribosylnicotinamide <=> H+ + Nicotinamide + alpha-D-Ribose 1-phosphate  (cytosol)
   Genes: DH46_RS06950 or DH46_RS18375
   KEGG R02294; MetaNetX MNXR103048

4. nicotinamidase, EC 3.5.1.19
   H2O + Nicotinamide => Nicotinate + Ammonium  (cytosol)
   Genes: DH46_RS17200
   MetaNetX MNXR83458

5. NAPRTase, EC 2.4.2.11
   H+ + Nicotinate + 5-Phospho-alpha-D-ribose 1-diphosphate => Nicotinate D-ribonucleotide + Diphosphate  (cytosol)
   Genes: DH46_RS17170
   MetaNetX MNXR101910

6. Nicotinate-Nucleotide Adenylyltransferase, EC 2.7.7.1, 2.7.7.18
   ATP + H+ + Nicotinate D-ribonucleotide => Deamino-NAD+ + Diphosphate  (cytosol)
   Genes: 931449.3.2182_4.peg
   Rhea 22863; KEGG R03005; MetaNetX MNXR101978

7. NAD synthase (nh3), EC 6.3.1.5, 6.3.5.1
   ATP + Deamino-NAD+ + Ammonium => AMP + H+ + NAD+ + Diphosphate  (cytosol)
   Genes: 931449.3.2525.peg
   Rhea 21191; KEGG R00189; MetaNetX MNXR101897

8. Nicotinate-nucleotide dimethylbenzimidazole phosphoribosyltransferase, EC 2.4.2.21
   5,6-Dimethylbenzimidazole + Nicotinate D-ribonucleotide => N1-(5-Phospho-alpha-D-ribosyl)-5,6-dimethylbenzimidazole + H+ + Nicotinate  (cytosol)
   MetaNetX MNXR3837

9. nucleotide phosphatase, EC 2.4.2.1
   H+ + Nicotinate + alpha-D-Ribose 1-phosphate <=> Nicotinate D-ribonucleoside + phosphate  (cytosol)
   Genes: DH46_RS18375 or DH46_RS06950
   MetaNetX MNXR3856

10. Nicotinate D-Ribonucleotide Phosphohydrolase, EC 3.1.3.-, 3.1.3.5
   H2O + Nicotinate D-ribonucleotide => Nicotinate D-ribonucleoside + phosphate  (cytosol)
   Genes: DH46_RS06865 or DH46_RS18825
   Rhea 30938; KEGG R03346; MetaNetX MNXR102027

Genes: DH46_RS11585, 931449.3.2525.peg, DH46_RS17170, DH46_RS17200, 931449.3.2182_4.peg, DH46_RS18375, DH46_RS06950, DH46_RS06865, DH46_RS18825

Subsystem: NAD metabolism